# D-Amino acid metabolism - Stenotrophomonas sp. SBJS02
KEGG pathway stej00470
Organism: Stenotrophomonas sp. SBJS02 (Prokaryotes > Bacteria > other Gammaproteobacteria > Stenotrophomonas)
Genes are placed on KEGG's reference pathway by orthology. The organism may not use every step.
Class: Metabolism > Metabolism of other amino acids

Reactions:
L-Arginine <=> D-Arginine (R00567, EC 5.1.1.10). Catalysed by amino-acid racemase: FQS62_015590.
L-Alanine <=> D-Alanine (R00401, EC 5.1.1.1). Catalysed by alanine racemase: alr (FQS62_002445).
D-Alanine => D-Alanyl-D-alanine. ATP + 2 D-Alanine <=> ADP + Orthophosphate + D-Alanyl-D-alanine (R01150, EC 6.3.2.4). Catalysed by D-alanine-D-alanine ligase: ddlA (FQS62_001000), FQS62_003365.
L-Glutamine <=> D-Glutamine (R00579, EC 5.1.1.10). Catalysed by amino-acid racemase: FQS62_015590.
N-Acetyl-D-glutamate <=> N-Acetyl-L-glutamate (R13097, EC 5.1.1.25). Catalysed by L-Ala-D/L-Glu epimerase / N-acetyl-D-glutamate racemase: FQS62_001940.
L-Serine <=> D-Serine (R00589, EC 5.1.1.10). Catalysed by amino-acid racemase: FQS62_015590.
L-Ornithine <=> D-Ornithine (R00672, EC 5.1.1.10). Catalysed by amino-acid racemase: FQS62_015590.
D-Phenylalanine => Phenylpyruvate. D-Phenylalanine + H2O + Quinone <=> Phenylpyruvate + Ammonia + Hydroquinone (R01374, EC 1.4.5.1). Catalysed by D-amino-acid dehydrogenase: FQS62_002440, FQS62_016070.
L-Cysteine <=> D-Cysteine (R00903, EC 5.1.1.10). Catalysed by amino-acid racemase: FQS62_015590.
meso-2,6-Diaminoheptanedioate => L-Lysine. meso-2,6-Diaminoheptanedioate <=> L-Lysine + CO2 (R00451, EC 4.1.1.20). Catalysed by bifunctional diaminopimelate decarboxylase / aspartate kinase: FQS62_005460.
L-Lysine <=> D-Lysine (R00460, EC 5.1.1.10). Catalysed by amino-acid racemase: FQS62_015590.
